One subsystem of ipfasbml (Nexia23/Plasmodium_abs_FBA), a genome-scale metabolic model of Plasmodium falciparum 3D7: 3 reactions and 3 genes.

reaction | equation | compartment | EC | gene rule | PMID
L-Phenylalanine:2-oxoglutarate aminotransferase | 2-Oxoglutarate + L-Phenylalanine <=> L-Glutamate + Phenylpyruvate | cytoplasm | 2.6.1.1, 2.6.1.5, 2.6.1.9, 2.6.1.57 | AspAT | -
Phenylpyruvate keto-enol-isomerase | Phenylpyruvate <=> 2-Hydroxy-3-phenylpropenoate | cytoplasm | 5.3.2.1 | MIF | -
trans-cinnamate,NADH:oxygen oxidoreductase (2,3-hydroxylating) | NADH + Oxygen + H+ + trans-Cinnamate <=> NAD+ + cis-3-(3-Carboxyethenyl)-3,5-cyclohexadiene-1,2-diol | mitochondrion | 1.14.12.19 | AIF | -

Genes: AspAT, MIF, AIF

Subsystem: Phenylalanine metabolism